One subsystem of 144 (SBRG/bigg_models), a genome-scale metabolic model of an organism or community that the file does not name: 6 reactions and 9 genes.

- H2O + L-Glutamine → L-Glutamate + Ammonium in the periplasm. Glutaminase (EC 1.4.1.13, 1.4.7.1, 3.5.1.2), encoded by ECS88_3239.
- Ammonium + ATP + L-Glutamate → ADP + H+ + Phosphate + L-Glutamine in the cytosol. Glutamine synthetase (EC 6.3.1.2), encoded by ECS88_4320.
- H2O + L-Glutamine → L-Glutamate + Ammonium in the cytosol. Glutaminase (EC 1.4.1.13, 1.4.7.1, 3.5.1.2), encoded by ECS88_1864 or ECS88_0486 or ECS88_1601.
- H+ + L-Glutamate → 4-Aminobutanoate + CO2 in the cytosol. Glutamate Decarboxylase (EC 4.1.1.15), encoded by ECS88_1581 or ECS88_1581.
- NADP+ + L-Glutamate + H2O ⇌ H+ + NADPH + 2-Oxoglutarate + Ammonium in the cytosol. Glutamate dehydrogenase (NADP) (EC 1.4.1.13, 1.4.1.3, 1.4.1.4), encoded by ECS88_1812.
- NADPH + H+ + 2-Oxoglutarate + L-Glutamine → NADP+ + 2 L-Glutamate in the cytosol. Glutamate synthase (NADPH) (EC 1.4.1.13), encoded by ECS88_3596 and ECS88_3597.

Genes: ECS88_4320, ECS88_1581, ECS88_1812, ECS88_1864, ECS88_0486, ECS88_1601, ECS88_3239, ECS88_3596, ECS88_3597

Subsystem: Glutamate Metabolism